One subsystem of Path2Models BMID000000141424, a genome-scale metabolic model of Stigmatella aurantiaca (strain DW4/3-1): 3 reactions and 2 genes.
The model assigns no subsystems; reactions are grouped by the KEGG pathway of their KEGG reaction, so a group may be only a fragment of its pathway. Arrows are two-way because the pipeline did not curate directions.

- H(+) + NADH(2-) + dioxygen + (R)-linalool ⇌ (6E)-8-hydroxylinalool + H2O + NAD(+) in the intracellular. (-)-linalool,NADH:oxygen oxidoreductase (8-hydroxylating) (EC 1.14.13.151), encoded by STAUR_6105. KEGG R09923.
- H(+) + NADH(2-) + (S)-linalool + dioxygen ⇌ (6E)-8-hydroxylinalool + H2O + NAD(+) in the intracellular. (+)-linalool,NADH:oxygen oxidoreductase (8-hydroxylating) (EC 1.14.13.151), encoded by STAUR_6105. KEGG R09922.
- 2 H2O + (6E)-8-oxolinalool + NAD(+) ⇌ H(+) + NADH(2-) + (6E)-8-hydroxylinalool + dioxygen in the intracellular. 8-hydroxylinalool,NADH:oxygen 8-oxidoreductase (EC 1.14.13.-, 1.14.13.151), encoded by STAUR_6105 or MetaCyc_GCZI_6105_MONOMER. KEGG R09924.

Subsystem: Monoterpenoid biosynthesis